SRR9220722.asm1 (Gibbons-Lab/2021_microbiome_course_data): Aromatic Compounds Degradation, Toluene Pathway
Organism: an organism or community that the file does not name
10 reactions and 1 gene.
The model file names no subsystems; reactions are grouped by the subsystem or pathway that their identifiers have in BiGG, VMH, KEGG or MetaCyc, so a group may be only a fragment of its pathway.

- H+ + NADH + O2 + P-methyltoluene => 4-methylbenzyl alcohol + H2O + NAD+ in the cytosol. Toluene monooxygenase  pWW0 (EC 1.14.13.-), no gene assigned. KEGG R05288; MetaNetX MNXR103354.
- 4-methylbenzyl alcohol + NAD+ => P-methylbenzaldehyde + H+ + NADH in the cytosol. Benzyl alcohol dehydrogenase (EC 1.1.1.21, 1.1.1.90), no gene assigned. KEGG R05282; MetaNetX MNXR95030.
- P-methylbenzaldehyde + H2O + NAD+ => 2 H+ + NADH + P-toluate in the cytosol. Benzaldehyde dehydrogenase (EC 1.2.1.28, 1.2.1.3, 1.2.1.7), no gene assigned. MetaNetX MNXR95031.
- H+ + NADH + O2 + P-toluate => Cis-1,2-Dihydroxy-4-methylcyclohexa-3,5-diene-1-carboxylate + NAD+ in the cytosol. Benzoate 1 2 dioxygenase (EC 1.14.12.-, 1.14.12.10), no gene assigned. KEGG R05290; MetaNetX MNXR103333.
- Cis-1,2-Dihydroxy-4-methylcyclohexa-3,5-diene-1-carboxylate + NAD+ => 4-Methylcatechol + CO2 + NADH in the cytosol. 1 2 dihydrodihydroxybenzoate dehydrogenase (EC 1.3.1.67), no gene assigned. Rhea 24228, 24229; KEGG R05292; MetaNetX MNXR97355.
- 4-Methylcatechol + O2 => H+ + 2-Hydroxy-5-methyl-cis,cis-muconic semialdehyde in the cytosol. Catechol 2 3 dioxygenase (EC 1.13.11.2), no gene assigned. KEGG R05295; MetaNetX MNXR95032.
- H2O + 2-Hydroxy-5-methyl-cis,cis-muconic semialdehyde => 2-Hydroxy-cis-hex-2,4-dienoate + Formate + H+ in the cytosol. 2 hydroxymuconic semi aldehyde  p xylene (EC 3.7.1.9), no gene assigned. KEGG R05865; MetaNetX MNXR138520.
- 2-Hydroxy-cis-hex-2,4-dienoate + H2O => 4-Hydroxy-2-oxohexanoic acid in the cytosol. 2 oxopent 4 enoate hydratase p xylene (EC 4.2.1.132, 4.2.1.80), no gene assigned. KEGG R05864; MetaNetX MNXR138673.
- 4-Hydroxy-2-oxohexanoic acid => Propanal + Pyruvate in the cytosol. 4-hydroxy-2-oxopentanoate aldolase(p-xylene) (EC 4.1.2.n4, 4.1.3.39, 4.1.3.43), encoded by k141_105_135. KEGG R05298; MetaNetX MNXR100680.
- H+ + NADH + O2 + Toluene => Benzyl alcohol + H2O + NAD+ in the cytosol. Toluene monooxygenase  pWW0 (EC 1.14.13, 1.14.13.), no gene assigned. MetaNetX MNXR105230.